1981510.4 (emmamglass/ProbioticsAndWomensHealth): Transport
Organism: Monoglobus pectinilyticus
47 reactions.
The model file names no subsystems; reactions are grouped by the subsystem or pathway that their identifiers have in BiGG, VMH, KEGG or MetaCyc, so a group may be only a fragment of its pathway.

reaction | equation | compartment | EC | gene rule | PMID
Cotransport of L-leucine and H+ | 2 H+ [extracellular] + 2 L-Leucine [extracellular] <-> 2 H+ [cytosol] + 2 L-Leucine [cytosol] | several | - | - | -
Cotransport of L-methionine and H+ | 2 L-Methionine [extracellular] + 2 H+ [extracellular] <-> 2 L-Methionine [cytosol] + 2 H+ [cytosol] | several | - | - | -
calcium (Ca+2) transport via diffusion (extracellular to periplasm) | Ca2+ [extracellular] <-> Ca2+ [cytosol] | several | - | - | -
Cotransport of L-cysteine and H+ | 2 L-Cysteine [extracellular] + 2 H+ [extracellular] <-> 2 H+ [cytosol] + 2 L-Cysteine [cytosol] | several | - | - | -
Light_rxn_1 | 2 NADPH [cytosol] + O2 [cytosol] + 14 H+ [cytosol] -> 2 H2O [extracellular] + 2 NADP [cytosol] + 12 H+ [extracellular] | several | - | - | -
nitrite Reductase (Menaquinole-8, periplasm) | Nitrite [extracellular] + 3 Menaquinol 8 [extracellular] + H+ [extracellular] -> 3 Menaquinone 8 [cytosol] + 2 H2O [cytosol] + NH3 [cytosol] | several | - | - | -
Trithionate Reductase | Trithionate [extracellular] + Menaquinol 8 [extracellular] <-> Sulfite [cytosol] + H2S2O3 [cytosol] + Menaquinone 8 [cytosol] | several | - | - | -
sulfate transport exchange via proton symport | Sulfite [extracellular] + H+ [extracellular] <-> H+ [cytosol] + Sulfite [cytosol] | several | - | - | -
Tetrathionate Reductase | Tetrathionate [extracellular] + methymenaquinol 7 [extracellular] <-> methylmenaquinone 7 [cytosol] + 2 H2S2O3 [cytosol] | several | - | - | -
Sulfite Reductase (methylmenaquinone) | Sulfite [extracellular] + 3 methymenaquinol 7 [extracellular] <-> 3 H2O [cytosol] + H2S [cytosol] + 3 methylmenaquinone 7 [cytosol] | several | - | - | -
magnesium transport in/out via permease (no H+) | Mg [extracellular] <-> Mg [cytosol] | several | 1.A.35.-.- | - | -
Thiamine Transport Via Abc System | Thiamin [extracellular] + H2O [extracellular] + ATP [cytosol] -> ADP [cytosol] + Phosphate [cytosol] + H+ [cytosol] + Thiamin [cytosol] | several | 7.6.2.p | - | -
Pantothenate transport via diffusion (extracellular to periplasm) | PAN [extracellular] <-> PAN [cytosol] | several | - | - | -
Folate Transport (Plasma Membrane) | Folate [extracellular] <-> Folate [cytosol] | several | - | - | -
Nonpolar-Amino-Acid-Transporting Atpase | L-Proline [extracellular] + H2O [extracellular] + ATP [cytosol] -> ADP [cytosol] + Phosphate [cytosol] + H+ [cytosol] + L-Proline [cytosol] | several | 3.6.3.22 | - | -
Rxnbwi-115367.Ce | Co2+ [extracellular] + H2O [extracellular] + ATP [cytosol] <-> ADP [cytosol] + Phosphate [cytosol] + H+ [cytosol] + Co2+ [cytosol] | several | - | - | -
JM_Cre_733 | Oxaloacetate [extracellular] + Citrate [extracellular] + H+ [extracellular] <-> Oxaloacetate [cytosol] + H+ [cytosol] + Citrate [cytosol] | several | - | - | -
Biotin ABC transporter | BIOT [extracellular] + H2O [extracellular] + ATP [cytosol] -> ADP [cytosol] + Phosphate [cytosol] + H+ [cytosol] + BIOT [cytosol] | several | - | - | -
inosine transport via diffusion (extracellular to periplasm) | Inosine [extracellular] <-> Inosine [cytosol] | several | - | - | -
Cotransport of L-phenylalanine and H+ | 2 L-Phenylalanine [extracellular] + 2 H+ [extracellular] <-> 2 L-Phenylalanine [cytosol] + 2 H+ [cytosol] | several | - | - | -
deoxycytidine transport via diffusion (extracellular to periplasm) | Deoxycytidine [extracellular] <-> Deoxycytidine [cytosol] | several | - | - | -
Riboflavin permease | Riboflavin [extracellular] <-> Riboflavin [cytosol] | several | - | - | -
Trans-Rxnavi-26433.Ce.Brachyexp.2-Deoxyribose_2-Deoxyribose | Thyminose [extracellular] <-> Thyminose [cytosol] | several | - | - | -
tryptophan uptake | L-Tryptophan [extracellular] <-> L-Tryptophan [cytosol] | several | - | - | -
Light_rxn_2 | 3 Phosphate [extracellular] + 3 ADP [cytosol] + 14 H+ [extracellular] <-> 3 H2O [cytosol] + 3 ATP [cytosol] + 11 H+ [cytosol] | several | - | - | -
Monosaccharide-Transporting Atpase | Thyminose [extracellular] + H2O [extracellular] + ATP [cytosol] -> ADP [cytosol] + Phosphate [cytosol] + H+ [cytosol] + Thyminose [cytosol] | several | 3.6.3.17 | - | -
Pyridoxine active transporter | Pyridoxol [extracellular] + H2O [cytosol] + ATP [cytosol] -> ADP [cytosol] + Phosphate [cytosol] + H+ [cytosol] + Pyridoxol [cytosol] | several | - | - | -
Oxaloacetate Decarboxylase (na pump) | Oxaloacetate [extracellular] + H+ [extracellular] + 2 Na+ [extracellular] <-> CO2 [cytosol] + Pyruvate [cytosol] + 2 Na+ [cytosol] | several | - | - | -
Chloride/Proton Antiport | 2 Cl- [extracellular] + H+ [extracellular] <-> H+ [cytosol] + 2 Cl- [cytosol] | several | - | - | -
TRANS-RXN-227.cm | Citrulline [extracellular] <-> Citrulline [cytosol] | several | - | - | -
Nitrite Transport In Via Proton Symport, Reversible | Nitrite [extracellular] + H+ [extracellular] <-> H+ [cytosol] + Nitrite [cytosol] | several | - | - | -
ATP phosphohydrolase (polar-amino-acid-importing) | H2O [extracellular] + ATP [cytosol] + L-Tyrosine [extracellular] -> ADP [cytosol] + Phosphate [cytosol] + H+ [cytosol] + L-Tyrosine [cytosol] | several | 3.6.3.21 | - | -
Abc-Type Manganese Permease Complex | Mn2+ [extracellular] + H2O [extracellular] + ATP [cytosol] <-> Mn2+ [cytosol] + ADP [cytosol] + Phosphate [cytosol] + H+ [cytosol] | several | 3.6.3.35, 3.A.1.15.-, 7.2.2.c | - | -
deoxyadenosine transport via diffusion (extracellular to periplasm) | Deoxyadenosine [extracellular] <-> Deoxyadenosine [cytosol] | several | - | - | -
Cotransport of L-histidine and H+ | 2 H+ [extracellular] + 2 L-Histidine [extracellular] <-> 2 H+ [cytosol] + 2 L-Histidine [cytosol] | several | - | - | -
Cotransport of L-alanine and H+ | 2 L-Alanine [extracellular] + 2 H+ [extracellular] <-> 2 L-Alanine [cytosol] + 2 H+ [cytosol] | several | - | - | -
Nonpolar-Amino-Acid-Transporting Atpase | L-Valine [extracellular] + H2O [extracellular] + ATP [cytosol] -> ADP [cytosol] + Phosphate [cytosol] + H+ [cytosol] + L-Valine [cytosol] | several | 3.6.3.22 | - | -
Nicotinamide Transport | Nicotinamide [extracellular] <-> Nicotinamide [cytosol] | several | - | - | -
Trans-Rxnbwi-115637.Ce.Maizeexp.Ile_Ile | H+ [extracellular] + L-Isoleucine [extracellular] <-> H+ [cytosol] + L-Isoleucine [cytosol] | several | - | - | -
L-Lysine Transport Out Via Proton Antiport Reversible | L-Lysine [extracellular] + H+ [extracellular] <-> L-Lysine [cytosol] + H+ [cytosol] | several | - | - | -
aspartate-glutamate peroxisomal shuttle | L-Glutamate [extracellular] + L-Aspartate [extracellular] <-> L-Glutamate [cytosol] + L-Aspartate [cytosol] | several | - | - | -
Trans-Rxnbwi-115637.Ce.Maizeexp.Asn_Asn | H+ [extracellular] + L-Asparagine [extracellular] <-> H+ [cytosol] + L-Asparagine [cytosol] | several | - | - | -
Cotransport of L-glycine and H+ | 2 Glycine [extracellular] + 2 H+ [extracellular] <-> 2 Glycine [cytosol] + 2 H+ [cytosol] | several | - | - | -
D-Glucose Transport Via Pep:Pyr Pts | D-Glucose [extracellular] + Phosphoenolpyruvate [cytosol] -> Pyruvate [cytosol] + D-glucose-6-phosphate [cytosol] | several | - | - | -
Cotransport of L-serine and H+ | 2 L-Serine [extracellular] + 2 H+ [extracellular] <-> 2 L-Serine [cytosol] + 2 H+ [cytosol] | several | - | - | -
sodium independent glutamine/arginine exchange | L-Arginine [extracellular] + L-Glutamine [extracellular] <-> L-Arginine [cytosol] + L-Glutamine [cytosol] | several | - | - | -
Trans-Rxnbwi-115637.Ce.Maizeexp.Thr_Thr | H+ [extracellular] + L-Threonine [extracellular] <-> H+ [cytosol] + L-Threonine [cytosol] | several | - | - | -